AGORA2 Klebsiella pneumoniae subsp pneumoniae KPNIH22: Cell wall biosynthesis
Organism: Klebsiella pneumoniae subsp pneumoniae KPNIH22
39 reactions and 42 genes.
Reactions are grouped by the subsystem they have in other AGORA2 strains.

- CMP + 2 H+ + Plasmenylethanolamine <=> 1-Alkenyl-2-acylglycerol + CDP-ethanolamine(1-) in the cytoplasm. R07384, encoded by WP_002888562.1 or KPNIH22_RS24375.
- Ethanolamine => Acetaldehyde + Ammonium in the cytoplasm. Ethanolamine ammonia-lyase (EC 4.3.1.7), encoded by KPNIH22_RS03040 or KPNIH22_RS23390 or KPNIH22_RS03035 or KPNIH22_RS23385 or WP_004150804.1 or KPNIH22_RS09900.
- Ethanolamine + phosphate => (2-Aminoethyl)phosphonate + Hydrogen peroxide in the cytoplasm. Ethanolamine phosphorylase (EC 4.99.1.-), encoded by KPNIH22_RS09305 or KPNIH22_RS01975 or KPNIH22_RS26395.
- Acetyl-CoA + D-Glucosamine 1-phosphate => N-Acetyl-D-glucosamine 1-phosphate + CoA + H+ in the cytoplasm. glucosamine-1-phosphate N-acetyltransferase (EC 2.3.1.157), encoded by 1168063.3.1461_5_4.peg.
- ATP + Ammonium + Undecaprenyl-diphospho-N-acetylmuramoyl-(N-acetylglucosamine)-L-alanyl-D-glutamyl-L-lysyl-D-alanyl-D-alanine => ADP + H+ + phosphate + Undecaprenyl-diphospho-N-acetylmuramoyl-(N-acetylglucosamine)-L-alanyl-D-glutaminyl-L-lysyl-D-alanyl-D-alanine in the cytoplasm. glutamine synthetase (uaaAgld) (EC 6.3.1.2), encoded by KPNIH22_RS11800.
- Glycerol 3-phosphate + fa6coa,Iso-C16:0 CoA Isohexadecanoyl-CoA <=> 1-hexadecanoyl-sn-glycerol 3-phosphate + CoA in the cytoplasm. Hexadecanoyl(palmitoyl)-glycerol-3-phosphate O-acyltransferase, encoded by KPNIH22_RS12290 or WP_002916866.1 or (KPNIH22_RS09685 and KPNIH22_RS17175).
- D-Glucosamine 1-phosphate <=> D-Glucosamine 6-phosphate in the cytoplasm. phosphoglucosamine mutase (EC 5.4.2.10), encoded by 1168063.3.1590_3.peg.
- Glycerol 3-phosphate + Stearoyl-CoA (n-C18:0CoA) => 1-octadecanoyl-sn-glycerol 3-phosphate + CoA in the cytoplasm. Stearoyl-glycerol-3-phosphate O-acyltransferase, encoded by WP_002916866.1 or KPNIH22_RS12290 or (KPNIH22_RS09685 and KPNIH22_RS17175).
- Glycerol 3-phosphate + Tetradecanoyl-CoA (n-C14:0CoA) <=> 1-tetradecanoyl-sn-glycerol 3-phosphate + CoA in the cytoplasm. Tetradecanoyl-CoA(myristoyl)-glycerol-3-phosphate O-acyltransferase, encoded by KPNIH22_RS12290 or WP_002916866.1 or (KPNIH22_RS09685 and KPNIH22_RS17175).
- dTDP-4-dehydro-6-deoxy-alpha-D-glucose(2-) + L-glutamate => 2-Oxoglutarate + dTDP-4-amino-4,6-dideoxy-D-galactose in the cytoplasm. dTDP-4-amino-4,6-dideoxy-D-glucose transaminase (EC 2.6.1.59), encoded by KPNIH22_RS07895.
- Acetyl-CoA + dTDP-4-amino-4,6-dideoxy-D-galactose => CoA + dTDP-4-acetamido-4,6-dideoxy-D-galactose + H+ in the cytoplasm. dTDP-4-amino-4,6-dideoxy-D-glucose acetyltransferase (EC 2.3.1.210), encoded by KPNIH22_RS07890.
- dTDP-4-dehydro-6-deoxy-alpha-D-glucose(2-) => dTDP-4-dehydro-6-deoxy-L-mannose(2-) in the cytoplasm. DTDP-4-Dehydrorhamnose 3, 5-Epimerase (EC 5.1.3.13), encoded by WP_004152484.1 or KPNIH22_RS26690.
- Myristoyllipoteichoic acid (n=24), linked, unsubstituted + 24 UDP-N-acetyl-alpha-D-glucosamine(2-) <=> 24 H+ + Myristoyllipoteichoic acid (n=24), linked, N-acetyl-D-glucosamine + 24 UDP in the cytoplasm. myristoyl-lipoteichoic acid synthesis (n=24), linked, N-acetylglucosamine substituted (EC 2.7.8.-), encoded by KPNIH22_RS07860 or KPNIH22_RS14420.
- Palmitoyllipoteichoic acid (n=24), linked, unsubstituted + 24 UDP-N-acetyl-alpha-D-glucosamine(2-) <=> 24 H+ + Palmitoyllipoteichoic acid (n=24), linked, N-acetyl-D-glucosamine + 24 UDP in the cytoplasm. palmitoyl-lipoteichoic acid synthesis (n=24), linked, N-acetylglucosamine substituted (EC 2.7.8.-), encoded by KPNIH22_RS14420 or KPNIH22_RS07860.
- Stearoyllipoteichoic acid (n=24), linked, unsubstituted + 24 UDP-N-acetyl-alpha-D-glucosamine(2-) <=> 24 H+ + Stearoyllipoteichoic acid (n=24), linked, N-acetyl-D-glucosamine + 24 UDP in the cytoplasm. stearoyl-lipoteichoic acid synthesis (n=24), linked, N-acetylglucosamine substituted (EC 2.7.8.-), encoded by KPNIH22_RS14420 or KPNIH22_RS07860.
- Anteisopentadecanoyllipoteichoic acid (n=24), linked, unsubstituted + 24 UDP-N-acetyl-alpha-D-glucosamine(2-) <=> Anteisopentadecanoyllipoteichoic acid (n=24), linked, N-acetyl-D-glucosamine + 24 H+ + 24 UDP in the cytoplasm. anteisopentadecanoyl-lipoteichoic acid synthesis (n=24), linked, N-acetylglucosamine substituted (EC 2.7.8.-), encoded by KPNIH22_RS07860 or KPNIH22_RS14420.
- Anteisoheptadecanoyllipoteichoic acid (n=24), linked, unsubstituted + 24 UDP-N-acetyl-alpha-D-glucosamine(2-) <=> Anteisoheptadecanoyllipoteichoic acid (n=24), linked, N-acetyl-D-glucosamine + 24 H+ + 24 UDP in the cytoplasm. anteisoheptadecanoyl-lipoteichoic acid synthesis (n=24), linked, N-acetylglucosamine substituted (EC 2.7.8.-), encoded by KPNIH22_RS14420 or KPNIH22_RS07860.
- Isotetradecanoyllipoteichoic acid (n=24), linked, unsubstituted + 24 UDP-N-acetyl-alpha-D-glucosamine(2-) <=> 24 H+ + Isotetradecanoyllipoteichoic acid (n=24), linked, N-acetyl-D-glucosamine + 24 UDP in the cytoplasm. isotetradecanoyl-lipoteichoic acid synthesis (n=24), linked, N-acetylglucosamine substituted (EC 2.7.8.-), encoded by KPNIH22_RS14420 or KPNIH22_RS07860.
- Isopentadecanoyllipoteichoic acid (n=24), linked, unsubstituted + 24 UDP-N-acetyl-alpha-D-glucosamine(2-) <=> 24 H+ + Isopentadecanoyllipoteichoic acid (n=24), linked, N-acetyl-D-glucosamine + 24 UDP in the cytoplasm. isopentadecanoyl-lipoteichoic acid synthesis (n=24), linked, N-acetylglucosamine substituted (EC 2.7.8.-), encoded by KPNIH22_RS07860 or KPNIH22_RS14420.
- Isohexadecanoyllipoteichoic acid (n=24), linked, unsubstituted + 24 UDP-N-acetyl-alpha-D-glucosamine(2-) <=> 24 H+ + Isohexadecanoyllipoteichoic acid (n=24), linked, N-acetyl-D-glucosamine + 24 UDP in the cytoplasm. isohexadecanoyl-lipoteichoic acid synthesis (n=24), linked, N-acetylglucosamine substituted (EC 2.7.8.-), encoded by KPNIH22_RS07860 or KPNIH22_RS14420.
- Isoheptadecanoyllipoteichoic acid (n=24), linked, unsubstituted + 24 UDP-N-acetyl-alpha-D-glucosamine(2-) <=> 24 H+ + Isoheptadecanoyllipoteichoic acid (n=24), linked, N-acetyl-D-glucosamine + 24 UDP in the cytoplasm. isoheptadecanoyl-lipoteichoic acid synthesis (n=24), linked, N-acetylglucosamine substituted (EC 2.7.8.-), encoded by KPNIH22_RS14420 or KPNIH22_RS07860.
- H+ + NADPH + UDP-N-acetyl-3-O-(1-carboxyvinyl)-D-glucosamine => NADP+ + UDP-N-acetylmuramate in the cytoplasm. UDP-N-acetylenolpyruvoylglucosamine reductase (EC 1.1.1.158), encoded by KPNIH22_RS00615 or WP_002883510.1.
- L-alanine + ATP + UDP-N-acetylmuramate => ADP + H+ + phosphate + UDP-N-acetylmuramoyl-L-alanine in the cytoplasm. UDP-N-acetylmuramoyl-L-alanine synthetase (EC 6.3.2.8), encoded by KPNIH22_RS24355 or WP_002903703.1 or WP_002895648.1.
- ATP + D-Glutamate + UDP-N-acetylmuramoyl-L-alanine => ADP + H+ + phosphate + UDP-N-acetylmuramoyl-L-alanyl-D-glutamate in the cytoplasm. UDP-N-acetylmuramoyl-L-alanyl-D-glutamate synthetase (EC 6.3.2.9), encoded by KPNIH22_RS24370.
- ATP + L-lysine + UDP-N-acetylmuramoyl-L-alanyl-D-glutamate <=> ADP + H+ + phosphate + UDP-N-acetylmuramoyl-L-alanyl-alpha-D-glutamyl-L-lysine in the cytoplasm. UDP-N-acetylmuramoyl-L-alanyl-D-glutamate:L-lysine ligase, encoded by WP_002916490.1 or KPNIH22_RS19695.
- meso-2,6-Diaminoheptanedioate + ATP + UDP-N-acetylmuramoyl-L-alanyl-D-glutamate => ADP + H+ + phosphate + UDP-N-acetylmuramoyl-L-alanyl-D-gamma-glutamyl-meso-2,6-diaminopimelate in the cytoplasm. UDP-N-acetylmuramoyl-L-alanyl-D-glutamyl-meso-2,6-diaminopimelate synthetase (EC 6.3.2.13), encoded by KPNIH22_RS24385.
- D-Alanyl-D-alanine + ATP + UDP-N-acetylmuramoyl-L-alanyl-D-gamma-glutamyl-meso-2,6-diaminopimelate => ADP + H+ + phosphate + UDP-N-acetylmuramoyl-L-alanyl-D-glutamyl-meso-2,6-diaminopimeloyl-D-alanyl-D-alanine in the cytoplasm. UDP-N-acetylmuramoyl-L-alanyl-D-glutamyl-meso-2,6-diaminopimeloyl-D-alanyl-D-alanine synthetase (EC 6.3.2.15), no gene assigned.
- Undecaprenyl phosphate + UDP-N-acetylmuramoyl-L-alanyl-D-glutamyl-meso-2,6-diaminopimeloyl-D-alanyl-D-alanine => Undecaprenyl-diphospho-N-acetylmuramoyl-L-alanyl-D-glutamyl-meso-2,6-diaminopimeloyl-D-alanyl-D-alanine + UMP in the cytoplasm. phospho-N-acetylmuramoyl-pentapeptide-transferase (meso-2,6-diaminopimelate) (EC 2.7.8.13), encoded by WP_002888562.1 or KPNIH22_RS24375.
- UDP-N-acetyl-alpha-D-glucosamine(2-) + Undecaprenyl-diphospho-N-acetylmuramoyl-L-alanyl-D-glutamyl-meso-2,6-diaminopimeloyl-D-alanyl-D-alanine => H+ + Undecaprenyl-diphospho-N-acetylmuramoyl-(N-acetylglucosamine)-L-ala-D-glu-meso-2,6-diaminopimeloyl-D-ala-D-ala + UDP in the cytoplasm. UDP-N-acetylglucosamine-N-acetylmuramyl-(pentapeptide)pyrophosphoryl-undecaprenol N-acetylglucosamine transferase (EC 2.4.1.227), encoded by WP_002888566.1 or KPNIH22_RS24360.
- ATP + Ammonium + Undecaprenyl-diphospho-N-acetylmuramoyl-(N-acetylglucosamine)-L-ala-D-glu-meso-2,6-diaminopimeloyl-D-ala-D-ala => ADP + H+ + phosphate + Undecaprenyl-diphospho-N-acetylmuramoyl-(N-acetylglucosamine)-L-alanyl-D-glutaminyl-meso-2,6-diaminopimeloyl-D-alanyl-D-alanine in the cytoplasm. glutamine synthetase (uaagmda) (EC 6.3.1.2), encoded by KPNIH22_RS11800.
- Peptidoglycan polymer (n-1 subunits) + H+ + Undecaprenyl-diphospho-N-acetylmuramoyl-(N-acetylglucosamine)-L-ala-D-glu-meso-2,6-diaminopimeloyl-D-ala-D-ala => Peptidoglycan polymer (n subunits) + CO2 + Undecaprenyl diphosphate in the cytoplasm. Peptidoglycan subunit synthesis, encoded by KPNIH22_RS09370 or KPNIH22_RS10640.
- H2O + Undecaprenyl diphosphate => H+ + phosphate + Undecaprenyl phosphate in the cytoplasm. undecaprenyl-diphosphatase (EC 3.6.1.27), encoded by KPNIH22_RS17165 or WP_004144532.1 or WP_004141974.1.
- UDP-N-acetyl-alpha-D-glucosamine(2-) + Undecaprenyl phosphate => UMP + Undecaprenyl diphospho N-acetyl-glucosamine in the cytoplasm. UDP-N-acetylglucosamine:undecaprenylphosphate N-acetylglucosamine -1-phosphate transferase (EC 2.7.8.33), encoded by KPNIH22_RS07860 or KPNIH22_RS14420.
- UDP-N-acetylmuramoyl-L-alanyl-gamma-D-glutamyl-L-lysyl-D-alanyl-D-alanine + Undecaprenyl phosphate => Undecaprenyl-diphospho-N-acetylmuramoyl-L-alanyl-gamma-D-glutamyl-L-lysyl-D-alanyl-D-alanine + UMP in the cytoplasm. phospho-N-acetylmuramoyl-pentapeptide-transferase (gamma-glutamate) (EC 2.7.8.13), encoded by KPNIH22_RS24375 or WP_002888562.1.
- Undecaprenyl-diphospho-N-acetylmuramoyl-L-alanyl-gamma-D-glutamyl-L-lysyl-D-alanyl-D-alanine + UDP-N-acetyl-alpha-D-glucosamine(2-) => H+ + Undecaprenyl-diphospho-N-acetylmuramoyl-(N-acetylglucosamine)-L-alanyl-gamma-D-glutamyl-L-lysyl-D-alanyl-D-alanine + UDP in the cytoplasm. UDP-N-acetylglucosamine-N-acetylmuramyl-(pentapeptide)pyrophosphoryl-undecaprenol N-acetylglucosamine transferase (EC 2.4.1.227), encoded by WP_002888566.1 or KPNIH22_RS24360.
- ATP + Ammonium + Undecaprenyl-diphospho-N-acetylmuramoyl-(N-acetylglucosamine)-L-alanyl-gamma-D-glutamyl-L-lysyl-D-alanyl-D-alanine => ADP + H+ + phosphate + Undecaprenyl-diphospho-N-acetylmuramoyl-(N-acetylglucosamine)-L-alanyl-D-isoglutaminyl-L-lysyl-D-alanyl-D-alanine in the cytoplasm. glutamine synthetase (uaaGgla) (EC 6.3.1.2), encoded by KPNIH22_RS11800.
- H+ + NADH + UDP-N-acetyl-3-O-(1-carboxyvinyl)-D-glucosamine => NAD+ + UDP-N-acetylmuramate in the cytoplasm. UDP-N-acetylmuramate:NADP+ oxidoreductase, encoded by WP_002883510.1.
- Farnesyl diphosphate + 8 Isopentenyl diphosphate => 8 Diphosphate + Undecaprenyl diphosphate in the cytoplasm. Undecaprenyl diphosphate synthase (EC 2.5.1.31), encoded by KPNIH22_RS10755.
- 2-Octaprenyl-6-methoxy-1,4-benzoquinone + S-Adenosyl-L-methionine => 2-Octaprenyl-3-methyl-6-methoxy-1,4-benzoquinone + S-Adenosyl-L-homocysteine + H+ in the cytoplasm. URFGTT (EC 2.1.1.-), encoded by 1168063.3.4046_13.peg.

Genes: KPNIH22_RS07860, KPNIH22_RS14420, WP_002916490.1, KPNIH22_RS19695, WP_002888562.1, KPNIH22_RS24375, KPNIH22_RS03040, KPNIH22_RS23390, KPNIH22_RS03035, KPNIH22_RS23385, WP_004150804.1, KPNIH22_RS09900, KPNIH22_RS09305, KPNIH22_RS01975, KPNIH22_RS26395, 1168063.3.1461_5_4.peg, KPNIH22_RS11800, KPNIH22_RS12290, WP_002916866.1, KPNIH22_RS09685, KPNIH22_RS17175, KPNIH22_RS09370, KPNIH22_RS10640, 1168063.3.1590_3.peg, KPNIH22_RS07890, KPNIH22_RS07895, WP_004152484.1, KPNIH22_RS26690, KPNIH22_RS24385, WP_002888566.1, KPNIH22_RS24360, KPNIH22_RS24370, KPNIH22_RS24355, WP_002903703.1, WP_002895648.1, KPNIH22_RS00615, WP_002883510.1, KPNIH22_RS17165, WP_004144532.1, WP_004141974.1, KPNIH22_RS10755, 1168063.3.4046_13.peg